A KEGG organism pathway
Organism: Streptococcus thermophilus CNRZ1066 (Prokaryotes > Bacteria > Bacilli > Streptococcus)
The steps and any description are KEGG's general ones. This genome's genes are matched to them by orthology.

## Genes
  str1837: conserved hypothetical protein [K01934; EC 6.3.3.2]
  folA (str0579): dihydrofolate reductase [K00287; EC 1.5.1.3]
  glyA (str0755): serine hydroxymethyltransferase [K00600; EC 2.1.2.1]
  thyA (str0578): thymidylate synthase [K00560; EC 2.1.1.45]
  mmuM (str0584): homocysteine S-methyltransferase (S-methylmethionine) [K00547; EC 2.1.1.10]

Name of this pathway: Folate transport and metabolism - Streptococcus thermophilus CNRZ1066
KEGG pathway stc04981
Class: Organismal Systems > Digestive system
